A KEGG organism pathway
Organism: Pseudoalteromonas sp. R3 (Prokaryotes > Bacteria > other Gammaproteobacteria > Pseudoalteromonas)
The steps and any description are KEGG's general ones. This genome's genes are matched to them by orthology.

Genes
* wecA (ELR70_22515): (GenBank) undecaprenyl-phosphate alpha-N-acetylglucosaminyl 1-phosphate transferase [K02851; EC 2.7.8.33, 2.7.8.35]

Name of this pathway: O-Antigen repeat unit biosynthesis - Pseudoalteromonas sp. R3
KEGG pathway psrr00542
Class: Metabolism > Glycan biosynthesis and metabolism
